AGORA2 Eubacterium limosum KIST612: Glutathione metabolism
Organism: Eubacterium limosum KIST612
4 reactions and 5 genes.

reaction | equation | compartment | EC | gene rule | PMID
Alanyl Aminopeptidase (Cys-Gly) | L-cysteinylglycine + Water => L-cysteine + Glycine | cytosol | 3.4.11.1, 3.4.11.2, 3.4.11.23, 3.4.13.-, 3.4.13.18 | (g.3647.peg.1056 or g.3647.peg.3268) or g.3647.peg.2591 | -
Gamma-Glutamylcysteine Synthetase | ATP + L-cysteine + L-glutamate => ADP + gamma-L-Glutamyl-L-cysteine + proton + hydrogenphosphate | cytosol | 6.3.2.2 | g.3647.peg.3499 | -
Glutathione Synthetase | ATP + gamma-L-Glutamyl-L-cysteine + Glycine => ADP + Reduced glutathione + proton + hydrogenphosphate | cytosol | 6.3.2.3 | g.3647.peg.3499 | -
Glutathione Peroxidase | 2 Reduced glutathione + Hydrogen peroxide => Oxidized glutathione + 2 Water | cytosol | 1.11.1.9 | g.3647.peg.4158 or g.3647.peg.4158 | -